A KEGG organism pathway
Organism: Dolichospermum sp. DL01 (Prokaryotes > Bacteria > Cyanobacteriota > Dolichospermum)
Genes are placed on KEGG's reference pathway by orthology. The organism may not use every step.
Only part of this genome's gene assignments is listed here.

Genes
  metH (HEQ26_02585): 5-methyltetrahydrofolate--homocysteine methyltransferase [K00548; EC 2.1.1.13]

The pathway described above: Folate transport and metabolism - Dolichospermum sp. DL01
KEGG pathway doc04981
Class: Organismal Systems > Digestive system
